56957.0 (lanl/friendlyNets): Lipopolysaccharide biosynthesis
Organism: Thermus oshimai
18 reactions and 1 gene.
The model file names no subsystems; reactions are grouped by the subsystem or pathway that their identifiers have in BiGG, VMH, KEGG or MetaCyc, so a group may be only a fragment of its pathway.

1. (R)-3-Hydroxytetradecanoly-[acyl-carrier-protein]:UDP-N-acetyl-glucosamine 3-O-(3-hydroxytetradecanoyl)transferase, EC 2.3.1.129
   UDP-N-acetylglucosamine + H+ + HMA => UDP-3-O-(beta-hydroxymyristoyl)-N-acetylglucosamine + ACP  (cytosol)
   Genes: AFV75732.1

2. UDP-3-O-[(3R)-3-hydroxymyristoyl]-N-acetylglucosamine amidohydrolase, EC 3.5.1.108
   H2O + UDP-3-O-(beta-hydroxymyristoyl)-N-acetylglucosamine => Acetate + UDP-3-O-(beta-hydroxymyristoyl)-D-glucosamine  (cytosol)

3. (3R)-3-hydroxymyristoyl-[acyl-carrier protein]:UDP-3-O-[(3R)-3-hydroxymyristoyl]-alpha-D-glucosamine N-acetyltransferase, EC 2.3.1.191
   UDP-3-O-(beta-hydroxymyristoyl)-D-glucosamine + HMA => UDP-2,3-bis(3-hydroxytetradecanoyl)glucosamine + ACP  (cytosol)

4. UDP-2,3-bis(3-hydroxytetradecanoyl)glucosamine:2,3-bis-(3-hydroxytetradecanoyl)-alpha-D-glucosaminyl-1-phosphate 2,3-bis(3-hydroxytetradecanoyl)-glucosaminyltransferase, EC 2.4.1.182
   UDP-2,3-bis(3-hydroxytetradecanoyl)glucosamine + Lipid X => UDP + Lipid A disaccharide  (cytosol)

5. ATP:2,3,2',3'-tetrakis(3-hydroxytetradecanoyl)-D-glucosaminyl-beta-D-1,6-glucosaminyl-alpha-phosphate 4-O'-phosphotransferase, EC 2.7.1.130
   Lipid A disaccharide + ATP => Lipid IV(A) + ADP + H+  (cytosol)

6. CMP-3-deoxy-D-manno-oct-2-ulosonate:lipid IVA 3-deoxy-D-manno-oct-2-ulosonate transferase, EC 2.4.99.12
   CMP-KDO + Lipid IV(A) => CMP + H+ + KDO-lipid IV(A)  (cytosol)

7. CMP-3-deoxy-D-manno-oct-2-ulosonate:(KDO)-lipid IVA 3-deoxy-D-manno-oct-2-ulosonate transferase, EC 2.4.99.13
   KDO-lipid IV(A) + CMP-KDO => CMP + H+ + kdo2-lipid iva  (cytosol)

8. Endotoxin Synthesis (lauroyl transferase), EC 2.3.1.-, 2.3.1.241
   kdo2-lipid iva + Dodecanoyl-ACP => Lauroyl-KDO2-lipid IV(A) + ACP  (cytosol)

9. Endotoxin Synthesis (myristoyl transferase), EC 2.3.1.-
   Lauroyl-KDO2-lipid IV(A) + Myristoyl-ACP => kdo2-lipid a + ACP  (cytosol)

10. UDP-2,3-bis[(3R)-3-hydroxymyristoyl]-alpha-D-glucosamine 2,3-bis[(3R)-3-hydroxymyristoyl]-beta-D-glucosaminyl 1-phosphate phosphohydrolase, EC 3.6.1.54
   H2O + UDP-2,3-bis(3-hydroxytetradecanoyl)glucosamine => 2 H+ + UMP + Lipid X  (cytosol)

11. phosphoenolpyruvate:D-arabinose-5-phosphate C-(1-carboxyvinyl)transferase (phosphate-hydrolysing, 2-carboxy-2-oxoethyl-forming), EC 2.5.1.55, 4.1.2.16
   H2O + Phosphoenolpyruvate + D-Arabinose5-phosphate => 3-Deoxy-D-manno-octulosonate8-phosphate + Phosphate  (cytosol)

12. 3-Deoxy-D-manno-octulosonate-8-phosphate 8-phosphohydrolase, EC 3.1.3.45
   H2O + 3-Deoxy-D-manno-octulosonate8-phosphate => KDO + Phosphate  (cytosol)

13. CTP:3-deoxy-D-manno-octulosonate cytidylyltransferase, EC 2.7.7.38
   CTP + KDO => PPi + H+ + CMP-KDO  (cytosol)

14. D-glycero-beta-D-manno-heptose-7-phosphate aldose-ketose-isomerase, EC 5.3.1.28
   Sedoheptulose7-phosphate => D-Glycero-D-manno-heptose7-phosphate  (cytosol)

15. ATP:D-glycero-beta-D-manno-heptose 7-phosphate 1-phosphotransferase, EC 2.7.1.167
   D-Glycero-D-manno-heptose7-phosphate + ATP => D-Glycero-D-manno-heptose1-7-bisphosphate + ADP + H+  (cytosol)

16. D-glycero-beta-D-manno-heptose 1,7-bisphosphate 7-phosphohydrolase, EC 3.1.3.82
   H2O + D-Glycero-D-manno-heptose1-7-bisphosphate => D-Glycero-D-manno-heptose1-phosphate + Phosphate  (cytosol)

17. ATP:D-glycero-beta-D-manno-heptose 1-phosphate adenylyltransferase, EC 2.7.7.70
   ATP + D-Glycero-D-manno-heptose1-phosphate => ADP-D-glycero-D-manno-heptose + PPi  (cytosol)

18. ADP-D-glycero-D-manno-heptose 6-epimerase, EC 5.1.3.20
   ADP-D-glycero-D-manno-heptose => ADP-L-glycero-D-manno-heptose  (cytosol)